Organism: Saccharomyces cerevisiae S288C
Source: YMDB

## Proteins
Probable 1-acyl-sn-glycerol-3-phosphate acyltransferase (SLC1, YDL052C, P33333); Glycerol-3-phosphate O-acyltransferase 1 (GPT1, YBL011W, P32784); Glycerol-3-phosphate O-acyltransferase 2 (GPT2, YKR067W, P36148); Lysophospholipid acyltransferase (ALE1, YOR175C, Q08548); CDP-diacylglycerol--glycerol-3-phosphate 3-phosphatidyltransferase (PGS1, YCL004W, P25578); Phosphatidate cytidylyltransferase (CDS1, YBR029C, P38221); Cardiolipin synthase (CRD1, YDL142C, Q07560); Lipase 5 (TGL5, YOR081C, Q12043); Lipase 4 (TGL4, YKR089C, P36165); Phosphatidylglycerophosphatase GEP4, mitochondrial (GEP4, YHR100C, P38812); Taz1p (N1NWI7); Cld1p (N1P9W4); Mitochondrial distribution and morphology protein 35 (MDM35, YKL053C-A, O60200); Mitochondrial distribution and morphology protein 10 (MDM10, YAL010C, P18409); Maintenance of mitochondrial morphology protein 1 (MMM1, YLL006W, P41800); Mitochondrial distribution and morphology protein 34 (MDM34, YGL219C, P53083); Phosphatidate cytidylyltransferase, mitochondrial (TAM41, YGR046W, P53230); Protein UPS1, mitochondrial (UPS1, YLR193C, Q05776); Lysophosphatidic acid:oleoyl-CoA acyltransferase 1 (LOA1, YPR139C, Q06508); Mitochondrial distribution and morphology protein 12 (MDM12, YOL009C, Q92328)

## Metabolites
Coenzyme A; Glycerol 3-phosphate; Pyrophosphate; LPA(16:0/0:0); Cytidine triphosphate; Palmityl-CoA; Dihydroxyacetone phosphate; Cytidine monophosphate; NADPH; NADP; hexadec-2-enoyl-CoA; palmitoyl-CoA; hydron; water; phosphate; PA(16:0/16:1(9Z)); CL(10:0/14:0/16:0/20:0); 1-MLCL(0:0/14:0/16:0/20:0); 2-MLCL(14:0/16:0/20:0/0:0); CDP-DG(10:0/14:0); CDP-DG(16:0/20:0); PA(10:0/14:0); PGP(16:0/16:0); PG(16:0/16:0); Glycerone phosphate

## Reactions of these enzymes among the pathway's metabolites
1. PA(10:0/14:0) + Hydrogen Ion + Cytidine triphosphate => Pyrophosphate + CDP-DG(10:0/14:0); enzyme: Phosphatidate cytidylyltransferase (CDS1), Phosphatidate cytidylyltransferase, mitochondrial (TAM41)
2. CDP-DG(10:0/14:0) + Glycerol 3-phosphate => PGP(16:0/16:0) + Hydrogen Ion + Cytidine monophosphate; enzyme: CDP-diacylglycerol--glycerol-3-phosphate 3-phosphatidyltransferase (PGS1)
3. PGP(16:0/16:0) + water => phosphate + PG(16:0/16:0); enzyme: Phosphatidylglycerophosphatase GEP4, mitochondrial (GEP4)
4. PG(16:0/16:0) + CDP-DG(16:0/20:0) => Cytidine monophosphate + Hydrogen Ion + CL(10:0/14:0/16:0/20:0); enzyme: Cardiolipin synthase (CRD1)
5. CL(10:0/14:0/16:0/20:0) => 1-MLCL(0:0/14:0/16:0/20:0); enzyme: Cld1p (N1P9W4)
6. 2-MLCL(14:0/16:0/20:0/0:0) => CL(10:0/14:0/16:0/20:0); enzyme: Taz1p (N1NWI7)

Pathway: Cardiolipin Biosynthesis CL(10:0/14:0/16:0/20:0) (PW004083)